One subsystem of Model Exported from COBRA Toolbox (emilpaulitz/PCM), a genome-scale metabolic model of an organism or community that the file does not name: 4 reactions and 25 genes.

- alpha-D-Glucose 6-phosphate ⇌ D-Fructose 6-phosphate in the chloroplast. alpha-D-Glucose 6-phosphate ketol-isomerase (EC 5.3.1.9), encoded by LOC107788918 or LOC107819267 or lcl_NW_015821684.1_prot_XP_016500850.1_14642 or lcl_NW_015916430.1_prot_XP_016466141.1_59027 or lcl_NW_015916430.1_prot_XP_016466143.1_59026.
- beta-D-glucose 6-phosphate ⇌ Glucose 1-phosphate in the chloroplast. Phosphoglucomutase (EC 5.4.2.2), encoded by LOC107761864 or LOC107782098 or lcl_NW_015792992.1_prot_XP_016515298.1_2690 or lcl_NW_015874859.1_prot_XP_016435641.1_31580 or lcl_NW_015907411.1_prot_XP_016457547.1_51260 or lcl_NW_015908324.1_prot_XP_016458416.1_52050 or lcl_NW_015908324.1_prot_XP_016458417.1_52047 or lcl_NW_015908324.1_prot_XP_016458418.1_52049 or lcl_NW_015908324.1_prot_XP_016458419.1_52046 or lcl_NW_015908324.1_prot_XP_016458420.1_52048 or lcl_NW_015923849.1_prot_XP_016472342.1_64585 or lcl_NW_015929017.1_prot_XP_016476419.1_68251.
- 2 H+, proton + Glucose 1-phosphate ⇌ D-Glucose 6-phosphate in the chloroplast. alpha-D-glucose 1,6-phosphomutase (EC 5.4.2.2), encoded by LOC107761864 or LOC107782098 or lcl_NW_015874859.1_prot_XP_016435641.1_31580 or lcl_NW_015908324.1_prot_XP_016458416.1_52050 or lcl_NW_015908324.1_prot_XP_016458417.1_52047 or lcl_NW_015908324.1_prot_XP_016458418.1_52049 or lcl_NW_015908324.1_prot_XP_016458419.1_52046 or lcl_NW_015908324.1_prot_XP_016458420.1_52048.
- Adenosine 5-triphosphate + H+, proton + Glucose 1-phosphate → Diphosphate, Pyrophosphate + ADP-Glucose in the chloroplast. G1P adenylyltransferase (EC 2.7.7.27), encoded by (At1g05610 and At1g27680) or (At1g05610 and At2g21590) or (At1g05610 and At4g39210) or (At1g05610 and (lcl_NW_015813935.1_prot_XP_016497751.1_11849 or lcl_NW_015942796.1_prot_XP_016486137.1_77006)) or (At1g27680 and (lcl_NW_015788162.1_prot_XP_016449685.1_415 or lcl_NW_015930500.1_prot_XP_016477519.1_69242)) or (At2g21590 and (lcl_NW_015788162.1_prot_XP_016449685.1_415 or lcl_NW_015930500.1_prot_XP_016477519.1_69242)) or (At4g39210 and (lcl_NW_015788162.1_prot_XP_016449685.1_415 or lcl_NW_015930500.1_prot_XP_016477519.1_69242)) or ((lcl_NW_015813935.1_prot_XP_016497751.1_11849 or lcl_NW_015942796.1_prot_XP_016486137.1_77006) and (lcl_NW_015788162.1_prot_XP_016449685.1_415 or lcl_NW_015930500.1_prot_XP_016477519.1_69242)).

Genes: LOC107788918, LOC107819267, lcl_NW_015821684.1_prot_XP_016500850.1_14642, lcl_NW_015916430.1_prot_XP_016466141.1_59027, lcl_NW_015916430.1_prot_XP_016466143.1_59026, LOC107761864, LOC107782098, lcl_NW_015874859.1_prot_XP_016435641.1_31580, lcl_NW_015908324.1_prot_XP_016458416.1_52050, lcl_NW_015908324.1_prot_XP_016458417.1_52047, lcl_NW_015908324.1_prot_XP_016458418.1_52049, lcl_NW_015908324.1_prot_XP_016458419.1_52046, lcl_NW_015908324.1_prot_XP_016458420.1_52048, lcl_NW_015792992.1_prot_XP_016515298.1_2690, lcl_NW_015907411.1_prot_XP_016457547.1_51260, lcl_NW_015923849.1_prot_XP_016472342.1_64585, lcl_NW_015929017.1_prot_XP_016476419.1_68251, At1g05610, At1g27680, At2g21590, At4g39210, lcl_NW_015813935.1_prot_XP_016497751.1_11849, lcl_NW_015942796.1_prot_XP_016486137.1_77006, lcl_NW_015788162.1_prot_XP_016449685.1_415, lcl_NW_015930500.1_prot_XP_016477519.1_69242

Subsystem: MetaCyc:starch biosynthesis